Path2Models BMID000000141548: Riboflavin metabolism
Organism: Mycobacterium smegmatis (strain ATCC 700084 / mc(2)155)
12 reactions and 8 genes.
The model assigns no subsystems; reactions are grouped by the KEGG pathway of their KEGG reaction, so a group may be only a fragment of its pathway. Arrows are two-way because the pipeline did not curate directions.

reaction | equation | compartment | EC | gene rule | PMID
MNXR55426_i: ATP:FMN adenylyltransferase | H(+) + ATP + flavin mononucleotide <=> diphosphate(3-) + FAD | intracellular | 2.7.7.2 | MSMEG_2653 | -
MNXR2835_i: GTP 7,8-8,9-dihydrolase (diphosphate-forming) | 3 H2O + GTP <=> 2 H(+) + diphosphate(3-) + formate + 2,5-diamino-4-hydroxy-6-(5-phosphonatoribosylamino)pyrimidine(3-) | intracellular | 3.5.4.25 | MSMEG_3072 | -
MNXR1583_i: 2,5-Diamino-6-hydroxy-4-(5-phosphoribosylamino)-pyrimidine 2-aminohydrolase | H(+) + H2O + 2,5-diamino-4-hydroxy-6-(5-phosphonatoribosylamino)pyrimidine(3-) <=> NH4(+) + 5-amino-6-(5-phospho-D-ribosylamino)uracil | intracellular | 3.5.4.26 | MSMEG_3067 | -
MNXR745_i: 5-amino-6-(5-phosphoribitylamino)uracil:NADP+ 1'-oxidoreductase | H(+) + 5-amino-6-(5-phospho-D-ribosylamino)uracil + NADPH <=> 5-amino-6-(5-phospho-D-ribitylamino)uracil + NADP(+) | intracellular | 1.1.1.193 | MSMEG_3067 | -
MNXR55424_i: FMNH2:NADP+ oxidoreductase | 2 H(+) + flavin mononucleotide + NADPH <=> FMNH2 + NADP(+) | intracellular | 1.5.1.-, 1.5.1.29, 1.5.1.38, 1.5.1.39 | MSMEG_2800 | -
MNXR18583_i: R09083 | 5,6-dimethylbenzimidazole + H2O + D-erythrose 4-phosphate(2-) <=> FMNH2 + dioxygen | intracellular | 1.14.99.40 | MSMEG_6053 | -
MNXR55427_i: FMNH2:NAD+ oxidoreductase | 2 H(+) + NADH(2-) + flavin mononucleotide <=> FMNH2 + NAD(+) | intracellular | 1.5.1.-, 1.5.1.29, 1.5.1.39, 1.5.1.41, 1.5.1.42 | MSMEG_2800 | -
MNXR55201_i: D-ribulose 5-phosphate formate-lyase (L-3,4-dihydroxybutan-2-one 4-phosphate-forming) | H(+) + 1-deoxy-L-glycero-tetrulose 4-phosphate + formate <=> D-ribulose 5-phosphate(2-) | intracellular | 4.1.99.12 | MSMEG_3072 | -
MNXR55877_i: ATP:riboflavin 5'-phosphotransferase | H(+) + flavin mononucleotide + ADP <=> riboflavin + ATP | intracellular | 2.7.1.26 | MSMEG_2653 | -
MNXR4584_i: 6,7-Dimethyl-8-(1-D-ribityl)lumazine:6,7-dimethyl-8-(1-D-ribityl)lumazine 2,3-butanediyltransferase | H(+) + riboflavin + 5-amino-6-(D-ribitylamino)uracil <=> H(+) + 2 6,7-dimethyl-8-(1-D-ribityl)lumazine | intracellular | 2.5.1.9 | MSMEG_3071 | -
MNXR55878_i: 5-amino-6-(D-ribitylamino)uracil butanedionetransferase | H(+) + 6,7-dimethyl-8-(1-D-ribityl)lumazine + 2 H2O + phosphate <=> H(+) + 1-deoxy-L-glycero-tetrulose 4-phosphate + 5-amino-6-(D-ribitylamino)uracil | intracellular | 2.5.1.78, 2.5.1.9 | MSMEG_3073 or MSMEG_6598 | -
MNXR57281_i: CTP:riboflavin 5'-phosphotransferase | H(+) + CDP + flavin mononucleotide <=> riboflavin + CTP(3-) | intracellular | 2.7.1.161 | MSMEG_2653 | -

Genes: MSMEG_3072, MSMEG_2653, MSMEG_3067, MSMEG_3073, MSMEG_6598, MSMEG_3071, MSMEG_2800, MSMEG_6053